fatty acid elongation -- saturated in an organism or community that the file does not name
Subsystem of MGYG000316505.gff (ParkinsonLab/ChickenGIT_modeling), a genome-scale metabolic model of an organism or community that the file does not name. It holds 50 reactions and 6 genes.

- H+ + NADH + (2E)-Dodecenoyl-[acp] → NAD + Dodecanoyl-ACP in the cytosol. Dodecanoyl-[acyl-carrier protein]:malonyl-CoA C-acyltransferase(decarboxylating, oxoacyl- and enoyl-reducing) (EC 2.3.1.85, 2.3.1.86), encoded by MGYG000316505_1_54009_55640 or MGYG000316505_4_27081_27743 or MGYG000316505_4_33151_33915.
- H+ + Dodecanoyl-ACP + Malonyl-acyl-carrierprotein- → CO2 + 3-oxotetradecanoyl-acp + ACP in the cytosol. dodecanoyl-[acyl-carrier-protein]:malonyl-[acyl-carrier-protein] C-acyltransferase (decarboxylating) (EC 2.3.1.179, 2.3.1.41), encoded by MGYG000316505_1_54009_55640 or MGYG000316505_4_25116_25985 or MGYG000316505_4_27081_27743 or MGYG000316505_4_27783_29009.
- (R)-3-Hydroxybutanoyl-[acyl-carrier protein] → H2O + But-2-enoyl-[acyl-carrier protein] in the cytosol. (3R)-3-Hydroxybutanoyl-[acyl-carrier-protein] hydro-lyase (EC 4.2.1.59, 4.2.1.58, 4.2.1.60, 4.2.1.61), no gene assigned.
- H+ + NADH + But-2-enoyl-[acyl-carrier protein] → NAD + Butyryl-ACP in the cytosol. Butyryl-[acyl-carrier protein]:malonyl-CoA C-acyltransferase(decarboxylating, oxoacyl- and enoyl-reducing) (EC 2.3.1.85, 2.3.1.86), encoded by MGYG000316505_1_54009_55640 or MGYG000316505_4_27081_27743 or MGYG000316505_4_33151_33915.
- H+ + Butyryl-ACP + Malonyl-acyl-carrierprotein- → CO2 + 3-Oxohexanoyl-[acp] + ACP in the cytosol. butyryl-[acyl-carrier protein]:malonyl-[acyl-carrier-protein] C-acyltransferase (decarboxylating) (EC 2.3.1.179, 2.3.1.41), encoded by MGYG000316505_1_54009_55640 or MGYG000316505_4_25116_25985 or MGYG000316505_4_27081_27743 or MGYG000316505_4_27783_29009.
- (R)-3-Hydroxyacyl-[acyl-carrier protein] ⇌ H2O + But-2-enoyl-[acyl-carrier protein] in the cytosol. 3-hydroxyacyl-[acyl-carrier-protein] dehydratase (n-C4:0) (EC 4.2.1.59, 4.2.1.58, 4.2.1.60, 4.2.1.61), no gene assigned.
- D-3-Hydroxyhexanoyl-[acp] ⇌ H2O + (2E)-Hexenoyl-[acp] in the cytosol. (3R)-3-Hydroxybutanoyl-[acyl-carrier-protein] hydro-lyase (EC 2.3.1.85, 2.3.1.86), encoded by MGYG000316505_1_54009_55640 or MGYG000316505_4_27081_27743.
- H+ + NADH + (2E)-Hexenoyl-[acp] → NAD + Hexanoyl-ACP in the cytosol. Hexanoyl-[acyl-carrier protein]:malonyl-CoA C-acyltransferase(decarboxylating, oxoacyl- and enoyl-reducing) (EC 2.3.1.85, 2.3.1.86), encoded by MGYG000316505_1_54009_55640 or MGYG000316505_4_27081_27743 or MGYG000316505_4_33151_33915.
- H+ + Hexanoyl-ACP + Malonyl-acyl-carrierprotein- → CO2 + 3-oxooctanoyl-acp + ACP in the cytosol. hexanoyl-[acyl-carrier protein]:malonyl-[acyl-carrier-protein] C-acyltransferase (decarboxylating) (EC 2.3.1.179, 2.3.1.41), encoded by MGYG000316505_1_54009_55640 or MGYG000316505_4_25116_25985 or MGYG000316505_4_27081_27743 or MGYG000316505_4_27783_29009.
- H+ + NADPH + (2E)-Hexenoyl-[acp] → NADP + Hexanoyl-ACP in the cytosol. Hexanoyl-[acyl-carrier protein]:oxoacyl- and enoyl-reducing and thioester-hydrolysing) (EC 2.3.1.86, 2.3.1.85), encoded by MGYG000316505_4_27081_27743 or MGYG000316505_4_33154_33900.
- R-3-hydroxypalmitoyl-acyl-carrierprotein- ⇌ H2O + (2E)-Hexadecenoyl-[acp] in the cytosol. (3R)-3-Hydroxypalmitoyl-[acyl-carrier-protein] hydro-lyase (EC 2.3.1.85, 2.3.1.86), encoded by MGYG000316505_1_54009_55640 or MGYG000316505_4_27081_27743.
- H+ + NADH + (2E)-Hexadecenoyl-[acp] → NAD + hexadecanoyl-acp in the cytosol. Hexadecanoyl-[acyl-carrier protein]:malonyl-CoA C-acyltransferase(decarboxylating, oxoacyl- and enoyl-reducing) (EC 2.3.1.85, 2.3.1.86), encoded by MGYG000316505_1_54009_55640 or MGYG000316505_4_27081_27743 or MGYG000316505_4_33151_33915.
- H+ + NADH + (2E)-Hexadecenoyl-[acp] → NAD + Palmitoyl-ACP in the cytosol. trans hexadecenoyl-[acp] reductase (EC 1.3.1.9), encoded by MGYG000316505_4_33151_33915.
- H+ + Malonyl-acyl-carrierprotein- + Palmitoyl-ACP → CO2 + ACP + 3-Oxooctadecanoyl-[acyl-carrier protein] in the cytosol. 3-oxoacyl-[acyl-carrier-protein] synthase (n-C18:0) (EC 2.3.1.179, 2.3.1.41), encoded by MGYG000316505_4_27783_29009.
- H+ + NADPH + (2E)-Hexadecenoyl-[acp] ⇌ NADP + Palmitoyl-ACP in the cytosol. trans hexadecenoyl-[acp] reductase (NADPH, B-specific) (EC 1.3.1.10, 1.3.1.104, 1.3.1.39), encoded by MGYG000316505_4_33154_33900.
- (R)-3-Hydroxydecanoyl-[acyl-carrier protein] ⇌ H2O + (2E)-Decenoyl-[acp] in the cytosol. (3R)-3-Hydroxybutanoyl-[acyl-carrier-protein] hydro-lyase (EC 2.3.1.85, 2.3.1.86), encoded by MGYG000316505_1_54009_55640 or MGYG000316505_4_27081_27743.
- H+ + NADH + (2E)-Decenoyl-[acp] → NAD + Decanoyl-ACP in the cytosol. Decanoyl-[acyl-carrier protein]:malonyl-CoA C-acyltransferase(decarboxylating, oxoacyl- and enoyl-reducing) (EC 2.3.1.85, 2.3.1.86), encoded by MGYG000316505_1_54009_55640 or MGYG000316505_4_27081_27743 or MGYG000316505_4_33151_33915.
- H+ + Decanoyl-ACP + Malonyl-acyl-carrierprotein- → CO2 + 3-oxododecanoyl-acp + ACP in the cytosol. Decanoyl-[acyl-carrier protein]:malonyl-[acyl-carrier-protein] C-acyltransferase (decarboxylating) (EC 2.3.1.179, 2.3.1.41), encoded by MGYG000316505_1_54009_55640 or MGYG000316505_4_25116_25985 or MGYG000316505_4_27081_27743 or MGYG000316505_4_27783_29009.
- (R)-3-Hydroxyoctanoyl-[acyl-carrier protein] → H2O + (2E)-Octenoyl-[acp] in the cytosol. (3R)-3-Hydroxybutanoyl-[acyl-carrier-protein] hydro-lyase (EC 2.3.1.85, 2.3.1.86), encoded by MGYG000316505_1_54009_55640 or MGYG000316505_4_27081_27743.
- H+ + NADH + (2E)-Octenoyl-[acp] → NAD + Octanoyl-ACP in the cytosol. Octanoyl-[acyl-carrier protein]:malonyl-CoA C-acyltransferase(decarboxylating, oxoacyl- and enoyl-reducing) (EC 2.3.1.85, 2.3.1.86), encoded by MGYG000316505_1_54009_55640 or MGYG000316505_4_27081_27743 or MGYG000316505_4_33151_33915.
- H+ + Octanoyl-ACP + Malonyl-acyl-carrierprotein- → CO2 + 3-oxodecanoyl-acp + ACP in the cytosol. Octanoyl-[acyl-carrier protein]:malonyl-[acyl-carrier-protein] C-acyltransferase (decarboxylating) (EC 2.3.1.179, 2.3.1.41), encoded by MGYG000316505_1_54009_55640 or MGYG000316505_4_25116_25985 or MGYG000316505_4_27081_27743 or MGYG000316505_4_27783_29009.
- H+ + NADPH + (2E)-Octenoyl-[acp] → NADP + Octanoyl-ACP in the cytosol. Octanoyl-[acyl-carrier protein]:malonyl-CoA C-acyltransferase(decarboxylating, oxoacyl- and enoyl-reducing and thioester-hydrolysing) (EC 2.3.1.86, 2.3.1.85), encoded by MGYG000316505_4_27081_27743 or MGYG000316505_4_33154_33900.
- HMA ⇌ H2O + (2E)-Tetradecenoyl-[acp] in the cytosol. (3R)-3-Hydroxypalmitoyl-[acyl-carrier-protein] hydro-lyase (EC 2.3.1.85, 2.3.1.86), encoded by MGYG000316505_1_54009_55640 or MGYG000316505_4_27081_27743.
- H+ + NADH + (2E)-Tetradecenoyl-[acp] → NAD + Myristoyl-ACP in the cytosol. Tetradecanoyl-[acyl-carrier protein]:malonyl-CoA C-acyltransferase(decarboxylating, oxoacyl- and enoyl-reducing) (EC 2.3.1.85, 2.3.1.86), encoded by MGYG000316505_1_54009_55640 or MGYG000316505_4_27081_27743 or MGYG000316505_4_33151_33915.
- H+ + Myristoyl-ACP + Malonyl-acyl-carrierprotein- → CO2 + 3-oxohexadecanoyl-acp + ACP in the cytosol. Tetradecanoyl-[acyl-carrier protein]:malonyl-[acyl-carrier-protein] C-acyltransferase (decarboxylating) (EC 2.3.1.179, 2.3.1.41), encoded by MGYG000316505_1_54009_55640 or MGYG000316505_4_25116_25985 or MGYG000316505_4_27081_27743 or MGYG000316505_4_27783_29009.
- H+ + NADPH + (2E)-Dodecenoyl-[acp] → NADP + Dodecanoyl-ACP in the cytosol. Dodecanoyl-[acyl-carrier protein]: malonyl-CoA C-acyltransferase(decarboxylating, oxoacyl- and enoyl-reducing and thioester-hydrolysing) (EC 2.3.1.86, 2.3.1.85), encoded by MGYG000316505_4_27081_27743 or MGYG000316505_4_33154_33900.
- H+ + NADH + trans-2,3-Dehydroacyl-[acyl-carrier protein] → NAD + Acyl-[acyl-carrier protein] in the cytosol. acyl-[acyl-carrier-protein]:NAD+ oxidoreductase (EC 1.3.1.9), encoded by MGYG000316505_4_33151_33915.
- H+ + NADPH + trans-2,3-Dehydroacyl-[acyl-carrier protein] → NADP + Acyl-[acyl-carrier protein] in the cytosol. Acyl-[acyl-carrier protein]:NADP+ oxidoreductase (A-specific) (EC 1.3.1.10, 1.3.1.104, 1.3.1.39), encoded by MGYG000316505_4_33154_33900.
- R-3-hydroxypalmitoyl-acyl-carrierprotein- ⇌ H2O + 2-Hexadecenoyl-[acyl-carrier protein] in the cytosol. (3R)-3-Hydroxypalmitoyl-[acyl-carrier protein] hydro-lyase (EC 4.2.1.59, 4.2.1.58, 4.2.1.60, 4.2.1.61), no gene assigned.
- H+ + NADH + (2E)-Octadecenoyl-[acp] → NAD + Stearoyl-[acyl-carrier protein] in the cytosol. rxn07579 (EC 1.3.1.9), encoded by MGYG000316505_4_33151_33915.
- (R)-3-hydroxy-cis-dodec-5-enoyl-[acyl-carrier protein] → H2O + trans-3-cis-5-dodecenoyl-[acyl-carrier protein] in the cytosol. 3-hydroxyacyl-[acyl-carrier-protein] dehydratase (n-C12:1) (EC 4.2.1.59, 4.2.1.58, 4.2.1.60, 4.2.1.61), no gene assigned.
- H+ + NADH + trans-3-cis-5-dodecenoyl-[acyl-carrier protein] ⇌ NAD + cis-dodec-5-enoyl-[acyl-carrier protein] in the cytosol. enoyl-[acyl-carrier-protein] reductase (NADH) (n-C12:1) (EC 1.3.1.9), encoded by MGYG000316505_4_33151_33915.
- H+ + Malonyl-acyl-carrierprotein- + cis-dodec-5-enoyl-[acyl-carrier protein] → CO2 + ACP + 3-oxo-cis-myristol-7-eoyl-[acyl-carrier protein] in the cytosol. 3-oxoacyl-[acyl-carrier-protein] synthase (n-C14:1) (EC 2.3.1.179, 2.3.1.41), encoded by MGYG000316505_4_27783_29009.
- (R)-3-hydroxy-cis-myristol-7-eoyl-[acyl-carrier protein] → H2O + trans-3-cis-7-myristoleoyl-[acyl-carrier protein] in the cytosol. 3-hydroxyacyl-[acyl-carrier-protein] dehydratase (n-C14:1) (EC 4.2.1.59, 4.2.1.58, 4.2.1.60, 4.2.1.61), no gene assigned.
- H+ + NADH + trans-3-cis-7-myristoleoyl-[acyl-carrier protein] ⇌ NAD + Tetradecenoyl-ACP in the cytosol. enoyl-[acyl-carrier-protein] reductase (NADH) (n-C14:1) (EC 1.3.1.9), encoded by MGYG000316505_4_33151_33915.
- H+ + Malonyl-acyl-carrierprotein- + Tetradecenoyl-ACP → CO2 + ACP + 3-oxo-cis-palm-9-eoyl-[acyl-carrier protein] in the cytosol. 3-oxoacyl-[acyl-carrier-protein] synthase (n-C16:1) (EC 2.3.1.179, 2.3.1.41), encoded by MGYG000316505_4_27783_29009.
- (R)-3-hydroxy-cis-palm-9-eoyl-[acyl-carrier protein] → H2O + trans-3-cis-9-palmitoleoyl-[acyl-carrier protein] in the cytosol. 3-hydroxyacyl-[acyl-carrier-protein] dehydratase (n-C16:1) (EC 4.2.1.59, 4.2.1.58, 4.2.1.60, 4.2.1.61), no gene assigned.
- H+ + NADH + trans-3-cis-9-palmitoleoyl-[acyl-carrier protein] ⇌ NAD + Hexadecenoyl-ACP in the cytosol. enoyl-[acyl-carrier-protein] reductase (NADH) (n-C16:1) (EC 1.3.1.9), encoded by MGYG000316505_4_33151_33915.
- H+ + Malonyl-acyl-carrierprotein- + Hexadecenoyl-ACP → CO2 + ACP + 3-oxo-cis-vacc-11-enoyl-[acyl-carrier protein] in the cytosol. 3-oxoacyl-[acyl-carrier-protein] synthase (n-C18:1) (EC 2.3.1.179, 2.3.1.41), encoded by MGYG000316505_4_27783_29009.
- R-3-Hydroxyoctadecanoyl-acyl-carrierprotein- → H2O + trans-octadec-2-enoyl-[acyl-carrier protein] in the cytosol. 3-hydroxyacyl-[acyl-carrier-protein] dehydratase (n-C18:0) (EC 4.2.1.59, 4.2.1.58, 4.2.1.60, 4.2.1.61), no gene assigned.
- (R)-3-hydroxy-cis-vacc-11-enoyl-[acyl-carrier protein] → H2O + trans-3-cis-11-vacceoyl-[acyl-carrier protein] in the cytosol. 3-hydroxyacyl-[acyl-carrier-protein] dehydratase (n-C18:1) (EC 4.2.1.59, 4.2.1.58, 4.2.1.60, 4.2.1.61), no gene assigned.
- H+ + NADH + trans-3-cis-11-vacceoyl-[acyl-carrier protein] ⇌ NAD + Octadecenoyl-ACP in the cytosol. enoyl-[acyl-carrier-protein] reductase (NADH) (n-C18:1) (EC 1.3.1.9), encoded by MGYG000316505_4_33151_33915.
- H+ + Malonyl-acyl-carrierprotein- + cis-dec-3-enoyl-[acyl-carrier protein] → CO2 + ACP + 3-oxo-cis-dodec-5-enoyl-[acyl-carrier protein] in the cytosol. 3-oxoacyl-[acyl-carrier-protein] synthase (n-C12:1) (EC 2.3.1.179, 2.3.1.41), encoded by MGYG000316505_4_27783_29009.
- 12 H+ + 8 NADPH + 4 Malonyl-acyl-carrierprotein- + Iso-C6:0 ACP → 4 H2O + 4 CO2 + 8 NADP + 4 ACP + Iso-C14:0 ACP in the cytosol. b-ketoacyl synthetase (Iso-C14:0) (EC 2.3.1.179, 2.3.1.41), encoded by MGYG000316505_4_27783_29009.
- 12 H+ + 8 NADPH + 4 Malonyl-acyl-carrierprotein- + Iso-C7:0 ACP → 4 H2O + 4 CO2 + 8 NADP + 4 ACP + iso-C15:0 ACP in the cytosol. b-ketoacyl synthetase (Iso-C15:0) (EC 2.3.1.179, 2.3.1.41), encoded by MGYG000316505_4_27783_29009.
- 15 H+ + 10 NADPH + 5 Malonyl-acyl-carrierprotein- + Fatty Acid (n-C5:0 ACP) → 5 H2O + 5 CO2 + 10 NADP + 5 ACP + pentadecanoyl-ACP (n-C15:0ACP) in the cytosol. b-ketoacyl synthetase (C15:0) (EC 2.3.1.179, 2.3.1.41), encoded by MGYG000316505_4_27783_29009.
- 15 H+ + 10 NADPH + 5 Malonyl-acyl-carrierprotein- + Iso-C6:0 ACP → 5 H2O + 5 CO2 + 10 NADP + 5 ACP + Iso-C16:0 ACP in the cytosol. b-ketoacyl synthetase (Iso-C16:0) (EC 2.3.1.179, 2.3.1.41), encoded by MGYG000316505_4_27783_29009.
- 18 H+ + 12 NADPH + 6 Malonyl-acyl-carrierprotein- + Fatty Acid (n-C5:0 ACP) → 6 H2O + 6 CO2 + 12 NADP + 6 ACP + heptadecanoyl-ACP (n-C17:0ACP) in the cytosol. b-ketoacyl synthetase (C17:0) (EC 2.3.1.179, 2.3.1.41), encoded by MGYG000316505_4_27783_29009.
- H+ + Malonyl-acyl-carrierprotein- → CO2 + Acetyl-ACP in the cytosol. MALONYL-ACPDECARBOX-RXN (EC 2.3.1.179, 2.3.1.41), encoded by MGYG000316505_4_27783_29009.
- H+ + Malonyl-acyl-carrierprotein- + Acetyl-ACP → CO2 + Acetoacetyl-ACP + ACP in the cytosol. Acyl-[acyl-carrier-protein]:malonyl-[acyl-carrier-protein] C-acyltransferase (decarboxylating) (EC 2.3.1.179, 2.3.1.41), encoded by MGYG000316505_1_54009_55640 or MGYG000316505_4_25116_25985 or MGYG000316505_4_27081_27743 or MGYG000316505_4_27783_29009.